output_orthofinder_from_HS (PaulineGHG/aucomana): 5-aminoimidazole ribonucleotide biosynthesis I
Organism: an organism or community that the file does not name
5 reactions and 5 genes.

1. phosphoribosylamine--glycine ligase
   glycine + 5-phospho-β-D-ribosylamine + ATP -> H+ + ADP + phosphate + N1-(5-phospho-β-D-ribosyl)glycinamide  (cytosol)
   Genes: c4963

2. phosphoribosylglycinamide formyltransferase
   an N10-formyltetrahydrofolate + N1-(5-phospho-β-D-ribosyl)glycinamide <-> a tetrahydrofolate + N2-formyl-N1-(5-phospho-β-D-ribosyl)glycinamide + H+  (cytosol)
   Genes: c3018

3. phosphoribosylformylglycinamidine synthase
   ATP + L-glutamine + N2-formyl-N1-(5-phospho-β-D-ribosyl)glycinamide + H2O -> H+ + L-glutamate + ADP + phosphate + 2-(formamido)-N1-(5-phospho-β-D-ribosyl)acetamidine  (cytosol)
   Genes: c3080

4. phosphoribosylformylglycinamidine cyclo-ligase
   ATP + 2-(formamido)-N1-(5-phospho-β-D-ribosyl)acetamidine -> H+ + ADP + phosphate + 5-amino-1-(5-phospho-β-D-ribosyl)imidazole  (cytosol)
   Genes: c3017

5. amidophosphoribosyltransferase
   5-phospho-β-D-ribosylamine + L-glutamate + diphosphate <-> 5-phospho-α-D-ribose 1-diphosphate + L-glutamine + H2O  (cytosol)
   Genes: c2856

Genes: c3017, c3080, c3018, c4963, c2856